One subsystem of Gut microbiome atlas model msp_0090, a genome-scale metabolic model of Alistipes putredinis (metagenomic species pangenome msp_0090): 3 reactions.
The model file names no subsystems; reactions are grouped by the subsystem or pathway that their identifiers have in BiGG, VMH, KEGG or MetaCyc, so a group may be only a fragment of its pathway.

- 5-Dehydro-4-deoxy-D-glucarate <=> Pyruvate + Tartronate semialdehyde in the cytosol. 5-Dehydro-4-deoxy-D-glucarate tartronate-semialdehyde-lyase (EC 4.1.2.20), no gene assigned.
- Pyruvate + Tartronate semialdehyde <=> 2-Dehydro-3-deoxy-D-glucarate in the cytosol. rxn02346 (EC 4.1.2.20), no gene assigned.
- H2O + L-Galactose 1-phosphate => Phosphate + H+ + L-Galactose in the cytosol. rxn07489 (EC 3.1.3.-), no gene assigned.

Subsystem: Ascorbate and aldarate metabolism